Tyrosine metabolism in Bacillus cereus TIAC219
Subsystem of AGORA2 Bacillus cereus TIAC219, a genome-scale metabolic model of Bacillus cereus TIAC219, version 2.01. It holds 9 reactions and 46 genes.

1. 3, 4-Dihydroxyphenylethyleneglycol:NAD+ Oxidoreductase, EC 1.1.1.1
   3,4-Dihydroxymandelaldehyde + H+ + NADH ⇌ 3,4-Dihydroxyphenylethyleneglycol + NAD+  (cytosol)
   Genes: IAY_RS20515 or WP_000644524.1 or WP_000901741.1 or IAY_RS07670 or WP_000642190.1 or WP_001158664.1 or WP_000645238.1 or IAY_RS22355 or WP_002082732.1
   Rhea 31150; KEGG R04880; MetaNetX MNXR94833

2. 3-Maleylpyruvate cis-trans-isomerase
   Maleylpyruvate ⇌ 3-Fumarylpyruvate  (cytosol)
   Genes: WP_000727350.1 or WP_000710062.1 or WP_002082628.1 or WP_001214385.1

3. prephenate dehydrogenase, EC 1.3.1.12
   NAD+ + Prephenate → 3-(4-hydroxyphenyl)pyruvate + CO2 + NADH  (cytosol)
   Genes: 718222.3.86_15.peg
   MetaNetX MNXR4402

4. 4-Hydroxyphenylpyruvate:Oxygen Oxidoreductase, EC 1.13.11.27
   3-(4-hydroxyphenyl)pyruvate + O2 → CO2 + homogentisate  (cytosol)
   Genes: (WP_000810920.1 or IAY_RS09665) or (IAY_RS09665 or WP_000810920.1)
   Rhea 16192; KEGG R02521; MetaNetX MNXR94843

5. Homogentisate:Oxygen 1, 2-Oxidoreductase (Decyclizing), EC 1.13.11.5
   homogentisate + O2 → 4-maleylacetoacetate + H+  (cytosol)
   Genes: IAY_RS09655 or WP_012614724.1
   Rhea 15452; KEGG R02519; MetaNetX MNXR100628

6. Tyrosine Transaminase, EC 2.6.1.1, 2.6.1.5, 2.6.1.57, 2.6.1.9
   2-Oxoglutarate + L-tyrosine ⇌ 3-(4-hydroxyphenyl)pyruvate + L-glutamate  (cytosol)
   Genes: 718222.3.1855_21.peg or 718222.3.187_21.peg or 718222.3.2285_16_21.peg or 718222.3.2285_16_21.peg or 718222.3.2312_17_20.peg or 718222.3.2312_17_20.peg or 718222.3.3469_21.peg or 718222.3.3497_21.peg or 718222.3.3565_21.peg or 718222.3.3635_21.peg or 718222.3.5088_21.peg or 718222.3.6110_21.peg or 718222.3.6146_21.peg or 718222.3.6862_21.peg or 718222.3.87_17_20.peg or 718222.3.87_17_20.peg or 718222.3.912_21.peg
   KEGG R00734; MetaNetX MNXR105000

7. PrephenateNADP+ oxidoreductase(decarboxylating), EC 1.3.1.13
   NADP+ + Prephenate → 3-(4-hydroxyphenyl)pyruvate + CO2 + NADPH  (cytosol)
   Genes: WP_001228125.1 or IAY_RS00420
   MetaNetX MNXR4403

8. ATP:[protein]-L-tyrosine O-phosphotransferase (receptor-type)
   ATP + H+ + Protein tyrosine ⇌ Protein Tyrosine Phosphate + ADP  (cytosol)
   Genes: WP_000488152.1 or WP_000242809.1 or WP_000695270.1 or WP_000817988.1 or WP_000884549.1 or WP_000270728.1 or WP_000644095.1 or WP_014894738.1 or WP_000886421.1 or WP_001220626.1 or WP_000514633.1

9. Aldehyde Oxidase Tyrosine Metabolism, EC 1.2.3.1
   2,5-dihydroxybenzoate + Hydrogen peroxide + H+ ⇌ Gentisate aldehyde + H2O + O2  (cytosol)
   Genes: WP_000085130.1

Genes: IAY_RS20515, WP_000644524.1, WP_000901741.1, IAY_RS07670, WP_000642190.1, WP_001158664.1, WP_000645238.1, IAY_RS22355, WP_002082732.1, WP_000810920.1, IAY_RS09665, IAY_RS09655, WP_012614724.1, WP_000727350.1, WP_000710062.1, WP_002082628.1, WP_001214385.1, 718222.3.86_15.peg, WP_001228125.1, IAY_RS00420, WP_000488152.1, WP_000242809.1, WP_000695270.1, WP_000817988.1, WP_000884549.1, WP_000270728.1, WP_000644095.1, WP_014894738.1, WP_000886421.1, WP_001220626.1, WP_000514633.1, 718222.3.1855_21.peg, 718222.3.187_21.peg, 718222.3.2285_16_21.peg, 718222.3.2312_17_20.peg, 718222.3.3469_21.peg, 718222.3.3497_21.peg, 718222.3.3565_21.peg, 718222.3.3635_21.peg, 718222.3.5088_21.peg, 718222.3.6110_21.peg, 718222.3.6146_21.peg, 718222.3.6862_21.peg, 718222.3.87_17_20.peg, 718222.3.912_21.peg, WP_000085130.1